Thiamine metabolism in Staphylococcus aureus subsp aureus RN4220
Subsystem of AGORA2 Staphylococcus aureus subsp aureus RN4220, a genome-scale metabolic model of Staphylococcus aureus subsp aureus RN4220, version 2.01. It holds 9 reactions and 9 genes.

1. tRNA uracil 4-sulfurtransferase (THII)
   Adenylyl-[ThiS protein] + S-sulfanylcysteine-[IscS protein] + NADPH ⇌ AMP + HS-[IscS protein] + NADP+ + Thiocarboxy-[ThiS protein]  (cytosol)
   Genes: 561307.5.118_21.peg

2. thiazole phosphate synthesis (THZPSN)
   ATP + L-cysteine + 1-deoxy-D-xylulose 5-phosphate + L-tyrosine → 4-Hydroxy-benzyl alcohol + 4-Methyl-5-(2-phosphoethyl)-thiazole + L-alanine + AMP + CO2 + H2O + H+ + Diphosphate  (cytosol)
   Genes: GG5_RS0112875 and unknown genes

3. thiamine-phosphate diphosphorylase (TMPPP), EC 2.5.1.3
   2-Methyl-4-amino-5-hydroxymethylpyrimidine diphosphate + 4-Methyl-5-(2-phosphoethyl)-thiazole + H+ → Diphosphate + Thiamin monophosphate  (cytosol)
   Genes: GG5_RS0111895

4. Thiamine-phosphate diphosphorylase (TMPPP_1)
   2-Methyl-4-amino-5-hydroxymethylpyrimidine diphosphate + 4-Methyl-5-[2-(phosphonooxy)ethyl]-1,3-thiazole-2-carboxylate + 2 H+ ⇌ CO2 + Diphosphate + Thiamin monophosphate  (cytosol)
   Genes: 561307.5.2109_5.peg

5. Thiamin Pyrophosphokinase (Ec 2.7.6.2) (TMDPK)
   ATP + Thiamin → AMP + H+ + Thiamine diphosphate  (cytosol)
   Genes: GG5_RS0101190

6. thiaminase (TMN), EC 3.5.99.2
   H2O + Thiamin → 4-Amino-5-hydroxymethyl-2-methylpyrimidine + 4-Methyl-5-(2-hydroxyethyl)-thiazole + H+  (cytosol)
   Genes: GG5_RS0111880

7. hydroxymethylpyrimidine kinase (ATP) (HMPK1), EC 2.7.1.49
   4-Amino-5-hydroxymethyl-2-methylpyrimidine + ATP → 4-Amino-2-methyl-5-phosphomethylpyrimidine + ADP + H+  (cytosol)
   Genes: GG5_RS0111885

8. phosphomethylpyrimidine kinase (PMPK), EC 2.7.4.7
   4-Amino-2-methyl-5-phosphomethylpyrimidine + ATP → 2-Methyl-4-amino-5-hydroxymethylpyrimidine diphosphate + ADP  (cytosol)
   Genes: 561307.5.2107_18.peg

9. hydroxyethylthiazole kinase (HETZK), EC 2.7.1.50
   4-Methyl-5-(2-hydroxyethyl)-thiazole + ATP → 4-Methyl-5-(2-phosphoethyl)-thiazole + ADP + H+  (cytosol)
   Genes: GG5_RS0111890